Purine catabolism in Erysipelotrichaceae nov ERR1204057
Subsystem of AGORA2 Erysipelotrichaceae nov ERR1204057, a genome-scale metabolic model of Erysipelotrichaceae nov ERR1204057, version 2.01. It holds 8 reactions and 6 genes.

- 5-amino-1-(5-phospho-D-ribosyl)imidazole-4-carboxylate + proton => 5-amino-1-(5-phospho-D-ribosyl)imidazole + Carbon dioxide in the cytosol. 5aizc decarboxylase (EC 4.1.1.21), encoded by (unknown gene and ERR1204057.contigs.RAST.CDS.1888) or ERR1204057.contigs.RAST.CDS.1888.
- 2-deoxyadenosine + hydrogenphosphate <=> 2-Deoxy-D-ribose 1-phosphate + Adenine in the cytosol. Purine-Nucleoside Phosphorylase (Deoxyadenosine) (EC 2.4.2.1), encoded by ERR1204057.contigs.RAST.CDS.409.
- Deoxyguanosine + hydrogenphosphate <=> 2-Deoxy-D-ribose 1-phosphate + Guanine in the cytosol. Purine-Nucleoside Phosphorylase (Deoxyguanosine) (EC 2.4.2.1, 2.4.2.4), encoded by ERR1204057.contigs.RAST.CDS.409.
- Deoxyinosine + hydrogenphosphate <=> 2-Deoxy-D-ribose 1-phosphate + Hypoxanthine in the cytosol. Purine-Nucleoside Phosphorylase (Deoxyinosine) (EC 2.4.2.1, 2.4.2.4), encoded by ERR1204057.contigs.RAST.CDS.409.
- Inosine + hydrogenphosphate <=> Hypoxanthine + alpha-D-Ribose 1-phosphate in the cytosol. Purine-Nucleoside Phosphorylase (Inosine) (EC 2.4.2.1, 2.4.2.15), encoded by ERR1204057.contigs.RAST.CDS.409.
- Guanosine + hydrogenphosphate <=> Guanine + alpha-D-Ribose 1-phosphate in the cytosol. Purine-Nucleoside Phosphorylase (Guanosine) (EC 2.4.2.1, 2.4.2.15), encoded by ERR1204057.contigs.RAST.CDS.409.
- 5-Phospho-alpha-D-ribose 1-diphosphate + Xanthine => Diphosphate + Xanthosine 5-phosphate in the cytosol. xanthine phosphoribosyltransferase (EC 2.4.2.22, 2.4.2.8), encoded by ERR1204057.contigs.RAST.CDS.648 or ERR1204057.contigs.RAST.CDS.1937.
- Water + Nicotinamide adenine dinucleotide + Xanthine => proton + Nicotinamide adenine dinucleotide - reduced + Urate in the cytosol. Xanthine:NAD+ Oxidoreductase (EC 1.17.1.4), encoded by ERR1204057.contigs.RAST.CDS.2822 and ERR1204057.contigs.RAST.CDS.2823 and unknown gene.

Genes: ERR1204057.contigs.RAST.CDS.1888, ERR1204057.contigs.RAST.CDS.409, ERR1204057.contigs.RAST.CDS.648, ERR1204057.contigs.RAST.CDS.1937, ERR1204057.contigs.RAST.CDS.2822, ERR1204057.contigs.RAST.CDS.2823